Transport, Inner Membrane in an organism or community that the file does not name (part 1 of 2)
Subsystem of Mergem of iABA974 (mergem v1.1.0) (AzizBenA/iABA974_SoF1_GEM), a genome-scale metabolic model of an organism or community that the file does not name. It holds 228 reactions and 134 genes.
The model file names no subsystems; reactions are grouped by the subsystem or pathway that their identifiers have in BiGG, VMH, KEGG or MetaCyc, so a group may be only a fragment of its pathway.

1. 1,2 diacylglycerol transport via flipping (periplasm to cytoplasm, n-C12:0) (12DGR120tipp)
   1,2-Diacyl-sn-glycerol (didodecanoyl, n-C12:0) [periplasm] => 1,2-Diacyl-sn-glycerol (didodecanoyl, n-C12:0) [cytosol]

2. 1,2 diacylglycerol transport via flipping (periplasm to cytoplasm, n-C14:0) (12DGR140tipp)
   1,2-Diacyl-sn-glycerol (ditetradecanoyl, n-C14:0) [periplasm] => 1,2-Diacyl-sn-glycerol (ditetradecanoyl, n-C14:0) [cytosol]

3. 1,2 diacylglycerol transport via flipping (periplasm to cytoplasm, n-C14:1) (12DGR141tipp)
   1,2-Diacyl-sn-glycerol (ditetradec-7-enoyl, n-C14:1) [periplasm] => 1,2-Diacyl-sn-glycerol (ditetradec-7-enoyl, n-C14:1) [cytosol]

4. 1,2 diacylglycerol transport via flipping (periplasm to cytoplasm, n-C16:0) (12DGR160tipp)
   1,2-Diacyl-sn-glycerol (dihexadecanoyl, n-C16:0) [periplasm] => 1,2-Diacyl-sn-glycerol (dihexadecanoyl, n-C16:0) [cytosol]

5. 1,2 diacylglycerol transport via flipping (periplasm to cytoplasm, n-C16:1) (12DGR161tipp)
   1,2-Diacyl-sn-glycerol (dihexadec-9-enoyl, n-C16:1) [periplasm] => 1,2-Diacyl-sn-glycerol (dihexadec-9-enoyl, n-C16:1) [cytosol]

6. 1,2 diacylglycerol transport via flipping (periplasm to cytoplasm, n-C18:0) (12DGR180tipp)
   1,2-Diacyl-sn-glycerol (dioctadecanoyl, n-C18:0) [periplasm] => 1,2-Diacyl-sn-glycerol (dioctadecanoyl, n-C18:0) [cytosol]

7. 1,2 diacylglycerol transport via flipping (periplasm to cytoplasm, n-C18:1) (12DGR181tipp)
   1,2-Diacyl-sn-glycerol (dioctadec-11-enoyl, n-C18:1) [periplasm] => 1,2-Diacyl-sn-glycerol (dioctadec-11-enoyl, n-C18:1) [cytosol]

8. 2 5 diketo D gluconate transport via proton symport  reversible  periplasm (25DKGLCNt2rpp)
   2,5-diketo-D-gluconate [periplasm] + H+ [periplasm] => 2,5-diketo-D-gluconate [cytosol] + H+ [cytosol]

9. 2-Acyl-sn-glycero-3-phosphoethanolamine (n-C16:1) transporter via facilitated diffusion (periplasm) (2AGPE161tipp)
   2-Acyl-sn-glycero-3-phosphoethanolamine (n-C16:1) [periplasm] => 2-Acyl-sn-glycero-3-phosphoethanolamine (n-C16:1) [cytosol]

10. 2-Acyl-sn-glycero-3-phosphoethanolamine (n-C18:1) transporter via facilitated diffusion (periplasm) (2AGPE181tipp)
   2-Acyl-sn-glycero-3-phosphoethanolamine (n-C18:1) [periplasm] => 2-Acyl-sn-glycero-3-phosphoethanolamine (n-C18:1) [cytosol]

11. 2-Acyl-sn-glycero-3-phosphoglycerol (n-C12:0) transporter via facilitated diffusion (periplasm) (2AGPG120tipp)
   2-Acyl-sn-glycero-3-phosphoglycerol (n-C12:0) [periplasm] => 2-Acyl-sn-glycero-3-phosphoglycerol (n-C12:0) [cytosol]

12. 2-Acyl-sn-glycero-3-phosphoglycerol (n-C14:0) transporter via facilitated diffusion (periplasm) (2AGPG140tipp)
   2-Acyl-sn-glycero-3-phosphoglycerol (n-C14:0) [periplasm] => 2-Acyl-sn-glycero-3-phosphoglycerol (n-C14:0) [cytosol]

13. 2-Acyl-sn-glycero-3-phosphoglycerol (n-C14:1) transporter via facilitated diffusion (periplasm) (2AGPG141tipp)
   2-Acyl-sn-glycero-3-phosphoglycerol (n-C14:1) [periplasm] => 2-Acyl-sn-glycero-3-phosphoglycerol (n-C14:1) [cytosol]

14. 2-Acyl-sn-glycero-3-phosphoglycerol (n-C16:0) transporter via facilitated diffusion (periplasm) (2AGPG160tipp)
   2-Acyl-sn-glycero-3-phosphoglycerol (n-C16:0) [periplasm] => 2-Acyl-sn-glycero-3-phosphoglycerol (n-C16:0) [cytosol]

15. 2-Acyl-sn-glycero-3-phosphoglycerol (n-C16:1) transporter via facilitated diffusion (periplasm) (2AGPG161tipp)
   2-Acyl-sn-glycero-3-phosphoglycerol (n-C16:1) [periplasm] => 2-Acyl-sn-glycero-3-phosphoglycerol (n-C16:1) [cytosol]

16. 2-Acyl-sn-glycero-3-phosphoglycerol (n-C18:0) transporter via facilitated diffusion (periplasm) (2AGPG180tipp)
   2-Acyl-sn-glycero-3-phosphoglycerol (n-C18:0) [periplasm] => 2-Acyl-sn-glycero-3-phosphoglycerol (n-C18:0) [cytosol]

17. 2-Acyl-sn-glycero-3-phosphoglycerol (n-C18:1) transporter via facilitated diffusion (periplasm) (2AGPG181tipp)
   2-Acyl-sn-glycero-3-phosphoglycerol (n-C18:1) [periplasm] => 2-Acyl-sn-glycero-3-phosphoglycerol (n-C18:1) [cytosol]

18. 2 ketogluconate transporter (2DHGLCNkt_tpp)
   2-Dehydro-D-gluconate [periplasm] + H+ [periplasm] => 2-Dehydro-D-gluconate [cytosol] + H+ [cytosol]

19. 3,4DHBZ1t LPAREN pp RPAREN (3_4DHBZ1t_pp)
   3,4-Dihydroxybenzoate [periplasm] + H+ [periplasm] => 3,4-Dihydroxybenzoate [cytosol] + H+ [cytosol]
   Genes: AAFOLC_04680

20. 4 hydroxyphenylacetate transport in via proton symport periplasm (4HOXPACt2pp_1)
   4 Hydroxyphenylacetic acid C8H8O3 [periplasm] + H+ [periplasm] => 4 Hydroxyphenylacetic acid C8H8O3 [cytosol] + H+ [cytosol]

21. 4 Oxopentanoate transport via Na symport (4OXPTNtpp)
   4 Oxopentanoate [periplasm] + Sodium [periplasm] => 4 Oxopentanoate [cytosol] + Sodium [cytosol]
   Genes: AAFOLC_19020

22. Acetaldehyde reversible transport (periplasm) (ACALDtpp)
   Acetaldehyde [periplasm] <=> Acetaldehyde [cytosol]
   Genes: none (spontaneous)

23. N-Acetyl-D-glucosamine transport via PEP:Pyr PTS  (periplasm) (ACGAptspp)
   N-Acetyl-D-glucosamine [periplasm] + Phosphoenolpyruvate [cytosol] => N-Acetyl-D-glucosamine 6-phosphate [cytosol] + Pyruvate [cytosol]
   Genes: AAFOLC_03625

24. Citrate transport via sodium symport  periplasm (ACONCt4pp)
   Cis-Aconitate [periplasm] + Sodium [periplasm] => Cis-Aconitate [cytosol] + Sodium [cytosol]
   Genes: AAFOLC_20075

25. Cisaconitate transport periplasm (ACONCtupp)
   Cis-Aconitate [periplasm] => Cis-Aconitate [cytosol]
   Genes: AAFOLC_20075

26. Na+/Acetate symport (periplasm) (ACt4pp)
   Acetate [periplasm] + Sodium [periplasm] => Acetate [cytosol] + Sodium [cytosol]
   Genes: AAFOLC_02220

27. Adenine transport via proton symport (reversible) (periplasm) (ADEt2rpp)
   Adenine [periplasm] + H+ [periplasm] => Adenine [cytosol] + H+ [cytosol]
   Genes: AAFOLC_15620

28. AEP transport via ABC system periplasm (AEPabcpp)
   2-Aminoethylphosphonate [periplasm] + ATP [cytosol] + H2O [cytosol] => 2-Aminoethylphosphonate [cytosol] + ADP [cytosol] + H+ [cytosol] + Phosphate [cytosol]
   Genes: AAFOLC_10770 and AAFOLC_10775 and AAFOLC_10780

29. D-alanyl-D-alanine (DalaDala) transport via ABC system (periplasm) (ALAALAabcpp), EC 3.6.3.23
   D-Alanyl-D-alanine [periplasm] + ATP [cytosol] + H2O [cytosol] => ADP [cytosol] + D-Alanyl-D-alanine [cytosol] + H+ [cytosol] + Phosphate [cytosol]
   Genes: (AAFOLC_10560 and AAFOLC_10565) or (AAFOLC_10560 and AAFOLC_10565 and AAFOLC_17460) or (AAFOLC_10560 and AAFOLC_10570 and AAFOLC_17460) or (AAFOLC_10565 and AAFOLC_17455 and AAFOLC_17465) or (AAFOLC_10565 and AAFOLC_17455 and AAFOLC_17460 and AAFOLC_17465)

30. Arsenate reversible transport via symport (periplasm) (ASO4rt2rpp)
   Arsenate [periplasm] + H+ [periplasm] => Arsenate [cytosol] + H+ [cytosol]

31. L-aspartate transport via ABC system (periplasm) (ASPabcpp), EC 3.6.3.21
   L-Aspartate [periplasm] + ATP [cytosol] + H2O [cytosol] => ADP [cytosol] + L-Aspartate [cytosol] + H+ [cytosol] + Phosphate [cytosol]
   Genes: AAFOLC_08160 or (AAFOLC_12985 and AAFOLC_12990 and AAFOLC_12995 and AAFOLC_13000)

32. Bicarbonate transport via ABC system (periplasm) (BCT1_syn)
   ATP [cytosol] + H2O [cytosol] + Bicarbonate [periplasm] => ADP [cytosol] + H+ [cytosol] + Bicarbonate [cytosol] + Phosphate [cytosol]
   Genes: AAFOLC_11220 and AAFOLC_11225

33. Transport of (r)-3-hydroxybutanoate [extraorganism-cytosol](passive) (BHBtpp)
   (R)-3-Hydroxybutanoate [periplasm] + H+ [periplasm] => (R)-3-Hydroxybutanoate [cytosol] + H+ [cytosol]
   Genes: AAFOLC_12885

34. Calcium transport via ABC system (periplasm) (CA2abcpp), EC 3.6.3.8
   ATP [cytosol] + Calcium [periplasm] + H2O [cytosol] => ADP [cytosol] + Calcium [cytosol] + H+ [cytosol] + Phosphate [cytosol]
   Genes: AAFOLC_10105 or AAFOLC_10180

35. Cadmium (Cd+2) transport out via proton antiport (periplasm) (CD2t4pp)
   Cadmium [cytosol] + H+ [periplasm] + Potassium [periplasm] => Cadmium [periplasm] + H+ [cytosol] + Potassium [cytosol]
   Genes: AAFOLC_10360 or AAFOLC_10860

36. L-Cysteinylglycine (Cys-Gly) transport via ABC system (periplasm) (CGLYabcpp), EC 3.6.3.23
   ATP [cytosol] + Cys Gly [periplasm] + H2O [cytosol] => ADP [cytosol] + Cys Gly [cytosol] + H+ [cytosol] + Phosphate [cytosol]
   Genes: (AAFOLC_10560 and AAFOLC_10565) or (AAFOLC_10560 and AAFOLC_10565 and AAFOLC_17460) or (AAFOLC_10560 and AAFOLC_10570 and AAFOLC_17460)

37. Chitobiose transport via PEP:Pyr PTS (periplasm) (CHTBSptspp)
   N,N'-diacetylchitobiose [periplasm] + Phosphoenolpyruvate [cytosol] => Diacetylchitobiose-6-phosphate [cytosol] + Pyruvate [cytosol]
   Genes: AAFOLC_03625

38. Cinnamic acid transport  diffusion  periplasm (CINNMtpp)
   Trans-Cinnamate [cytosol] <=> Trans-Cinnamate [periplasm]

39. Chloramphenicol transport via diffusion  periplasm to cytosol (CMt2ppi)
   Chloramphenicol [periplasm] => Chloramphenicol [cytosol]

40. CO2 transporter via diffusion (periplasm) (CO2tpp)
   CO2 [periplasm] <=> CO2 [cytosol]
   Genes: none (spontaneous)

41. Cobalt transport out via proton antiporter (periplasm) (COBALTt4pp)
   Co2+ [cytosol] + H+ [periplasm] + Potassium [periplasm] => Co2+ [periplasm] + H+ [cytosol] + Potassium [cytosol]
   Genes: AAFOLC_10360 or AAFOLC_10860

42. L-carnitine transport via ABC system (periplasm) (CRNabcpp)
   ATP [cytosol] + L-Carnitine [periplasm] + H2O [cytosol] => ADP [cytosol] + L-Carnitine [cytosol] + H+ [cytosol] + Phosphate [cytosol]
   Genes: AAFOLC_16870

43. L-carnitine outward transport (H+ antiport) (CRNt2rpp)
   L-Carnitine [periplasm] + H+ [periplasm] => L-Carnitine [cytosol] + H+ [cytosol]
   Genes: AAFOLC_21075

44. Crotonobetaine transport via ABC system (periplasm) (CTBTabcpp)
   ATP [cytosol] + Crotonobetaine [periplasm] + H2O [cytosol] => ADP [cytosol] + Crotonobetaine [cytosol] + H+ [cytosol] + Phosphate [cytosol]
   Genes: AAFOLC_16870

45. Cronobetaine outward transport (H+ antiport) (CTBTt2rpp)
   Crotonobetaine [periplasm] + H+ [periplasm] <=> Crotonobetaine [cytosol] + H+ [cytosol]
   Genes: AAFOLC_21075

46. Copper transport via ABC system (periplasm) (CUabcpp), EC 3.6.3.4
   ATP [cytosol] + Copper [periplasm] + H2O [cytosol] => ADP [cytosol] + Copper [cytosol] + H+ [cytosol] + Phosphate [cytosol]
   Genes: AAFOLC_00825 or AAFOLC_06590

47. Cyanate transport via proton symport  periplasm (CYANt2pp)
   Hydrogen cyanide [periplasm] + H+ [periplasm] => Hydrogen cyanide [cytosol] + H+ [cytosol]

48. Cyanate transport via proton symport (periplasm) (CYNTt2pp)
   Cyanate [periplasm] + H+ [periplasm] => Cyanate [cytosol] + H+ [cytosol]

49. Co transport via diffusion (periplasm to cytosol) (Cotpp)
   Carbon monoxide [periplasm] <=> Carbon monoxide [cytosol]
   Genes: none (spontaneous)

50. D-alanine transport via ABC peptide transporter (DALAabcpp), EC 3.6.3.23, 7.4.2.6
   D-Alanine [periplasm] + ATP [cytosol] + H2O [cytosol] => ADP [cytosol] + D-Alanine [cytosol] + H+ [cytosol] + Phosphate [cytosol]
   Genes: AAFOLC_12280 and AAFOLC_13220 and AAFOLC_13235 and AAFOLC_13240 and AAFOLC_13250

51. D tyrosine reversible transport via proton symport  periplasm (DTYRt2rpp)
   H+ [periplasm] + D Tyrosine [periplasm] => H+ [cytosol] + D Tyrosine [cytosol]

52. 1-deoxy-d-xyluose transport (DXYLUDtpp)
   1-deoxy-D-xylulose [periplasm] + H+ [periplasm] => 1-deoxy-D-xylulose [cytosol] + H+ [cytosol]

53. Ethanol reversible transport via diffusion (periplasm) (ETOHtrpp)
   Ethanol [periplasm] <=> Ethanol [cytosol]
   Genes: none (spontaneous)

54. Fatty-acid--CoA ligase (pentanoate / valerate transport via vectoral Co-A coupling) (FACOAL50t2pp)
   ATP [cytosol] + CoA [cytosol] + H+ [periplasm] + Pentanoate [periplasm] => AMP [cytosol] + H+ [cytosol] + Diphosphate [cytosol] + Pentanoyl-CoA [cytosol]
   Genes: AAFOLC_02280

55. Iron(II) transport out via antiport (periplasm) (FE2t4pp)
   Fe2+ [cytosol] + H+ [periplasm] + Potassium [periplasm] => Fe2+ [periplasm] + H+ [cytosol] + Potassium [cytosol]
   Genes: AAFOLC_10360

56. Enterochelin transport2 via ABC system periplasm (FEENTER2tpp)
   ATP [cytosol] + Enterochelin [cytosol] + H2O [cytosol] => ADP [cytosol] + Enterochelin [periplasm] + H+ [cytosol] + Phosphate [cytosol]
   Genes: AAFOLC_18485

57. Enterochelin transport (secretion) (FEENTERtpp)
   Enterochelin [cytosol] + H+ [periplasm] => Enterochelin [periplasm] + H+ [cytosol]
   Genes: AAFOLC_14300

58. Formamide transport (FOAMtrpp)
   Formamide [cytosol] <=> Formamide [periplasm]

59. Fructose transport via PEP:Pyr PTS (f6p generating) (periplasm) (FRUpts2pp)
   D-Fructose [periplasm] + Phosphoenolpyruvate [cytosol] => D-Fructose 6-phosphate [cytosol] + Pyruvate [cytosol]
   Genes: AAFOLC_03625

60. D-fructose transport via PEP:Pyr PTS (periplasm) (FRUptspp)
   D-Fructose [periplasm] + Phosphoenolpyruvate [cytosol] => D-Fructose 1-phosphate [cytosol] + Pyruvate [cytosol]
   Genes: AAFOLC_03625

61. Sn-glycerol-3-phosphoethanolamine transport via ABC system (periplasm) (G3PEabcpp)
   ATP [cytosol] + Sn-Glycero-3-phosphoethanolamine [periplasm] + H2O [cytosol] => ADP [cytosol] + Sn-Glycero-3-phosphoethanolamine [cytosol] + H+ [cytosol] + Phosphate [cytosol]
   Genes: AAFOLC_20350

62. Sn-glycerol-3-phosphoglycerol transport via ABC system (periplasm) (G3PGabcpp)
   ATP [cytosol] + Glycerophosphoglycerol [periplasm] + H2O [cytosol] => ADP [cytosol] + Glycerophosphoglycerol [cytosol] + H+ [cytosol] + Phosphate [cytosol]
   Genes: AAFOLC_20350

63. D-galactose transport in via proton symport (periplasm) (GALt2pp)
   D-Galactose [periplasm] + H+ [periplasm] => D-Galactose [cytosol] + H+ [cytosol]
   Genes: AAFOLC_10600

64. D-glucuronate transport via proton symport, reversible (periplasm) (GLCURt2rpp)
   D-Glucuronate [periplasm] + H+ [periplasm] => D-Glucuronate [cytosol] + H+ [cytosol]
   Genes: AAFOLC_20175

65. D-glucose transport via ABC system (periplasm) (GLCabcpp), EC 3.6.3.17
   ATP [cytosol] + D-Glucose [periplasm] + H2O [cytosol] => ADP [cytosol] + D-Glucose [cytosol] + H+ [cytosol] + Phosphate [cytosol]
   Genes: AAFOLC_20350

66. D-glucose transport via PEP:Pyr PTS (periplasm) (GLCptspp)
   D-Glucose [periplasm] + Phosphoenolpyruvate [cytosol] => D-Glucose 6-phosphate [cytosol] + Pyruvate [cytosol]
   Genes: AAFOLC_03625

67. D-glucose transport in via proton symport (periplasm) (GLCt2pp)
   D-Glucose [periplasm] + H+ [periplasm] => D-Glucose [cytosol] + H+ [cytosol]
   Genes: AAFOLC_10600

68. L-glutamine transport via ABC system (periplasm) (GLNabcpp), EC 3.6.3.21
   ATP [cytosol] + L-Glutamine [periplasm] + H2O [cytosol] => ADP [cytosol] + L-Glutamine [cytosol] + H+ [cytosol] + Phosphate [cytosol]
   Genes: AAFOLC_11340 or (AAFOLC_05570 and AAFOLC_11340) or (AAFOLC_08160 and AAFOLC_08170) or (AAFOLC_08170 and AAFOLC_11340)

69. L-glutamate transport via ABC system (periplasm) (GLUabcpp), EC 3.6.3.21
   ATP [cytosol] + L-Glutamate [periplasm] + H2O [cytosol] => ADP [cytosol] + L-Glutamate [cytosol] + H+ [cytosol] + Phosphate [cytosol]
   Genes: AAFOLC_08160 or (AAFOLC_12985 and AAFOLC_12990 and AAFOLC_12995 and AAFOLC_13000)

70. L-glutamate transport via proton symport, reversible (periplasm) (GLUt2rpp)
   L-Glutamate [periplasm] + H+ [periplasm] => L-Glutamate [cytosol] + H+ [cytosol]
   Genes: AAFOLC_14005 and AAFOLC_14010

71. Na+/glutamate symport (periplasm) (GLUt4pp)
   L-Glutamate [periplasm] + Sodium [periplasm] => L-Glutamate [cytosol] + Sodium [cytosol]
   Genes: AAFOLC_12895 or (AAFOLC_14005 and AAFOLC_14010)

72. Sn-Glycerol 2-phosphate transport via ABC system (periplasm) (GLYC2Pabcpp)
   ATP [cytosol] + Glycerol 2-phosphate [periplasm] + H2O [cytosol] => ADP [cytosol] + Glycerol 2-phosphate [cytosol] + H+ [cytosol] + Phosphate [cytosol]
   Genes: AAFOLC_20350

73. Sn-Glycerol 3-phosphate transport via ABC system (periplasm) (GLYC3Pabcpp), EC 3.6.3.20
   ATP [cytosol] + Glycerol 3-phosphate [periplasm] + H2O [cytosol] => ADP [cytosol] + Glycerol 3-phosphate [cytosol] + H+ [cytosol] + Phosphate [cytosol]
   Genes: AAFOLC_20350

74. Glycolate transport via sodium symport (periplasm) (GLYCLTt4pp)
   Glycolate [periplasm] + Sodium [periplasm] => Glycolate [cytosol] + Sodium [cytosol]
   Genes: AAFOLC_02220

75. Glycerol transport via channel (periplasm) (GLYCtpp)
   Glycerol [cytosol] <=> Glycerol [periplasm]
   Genes: none (spontaneous)

76. Guanine transport in via proton symport (periplasm) (GUAt2pp)
   Guanine [periplasm] + H+ [periplasm] => Guanine [cytosol] + H+ [cytosol]
   Genes: AAFOLC_18135

77. H2O transport via diffusion (periplasm) (H2Otpp)
   H2O [periplasm] <=> H2O [cytosol]
   Genes: AAFOLC_01390 (can also be spontaneous)

78. Hydrogen transport diffusion (periplasm) (H2tpp)
   Hydrogen [periplasm] <=> Hydrogen [cytosol]
   Genes: (AAFOLC_17895 and AAFOLC_17900 and AAFOLC_17905 and AAFOLC_17910) (can also be spontaneous)

79. S 3 Hydroxyacetylthio acid transport diffusion C40   periplasm (HAT40tpp)
   3 Hydroxy 4 acetylthiobutanoic acid [periplasm] <=> 3 Hydroxy 4 acetylthiobutanoic acid [cytosol]

80. Mercury  Hg2  transport via diffusion  periplasm to cytoplasm (HG2tppi)
   Mercury charged 2 [periplasm] => Mercury charged 2 [cytosol]

81. L-histidine transport via ABC system (periplasm) (HISabcpp), EC 3.6.3.21
   ATP [cytosol] + H2O [cytosol] + L-Histidine [periplasm] => ADP [cytosol] + H+ [cytosol] + L-Histidine [cytosol] + Phosphate [cytosol]
   Genes: AAFOLC_08160 or (AAFOLC_12985 and AAFOLC_12990 and AAFOLC_12995 and AAFOLC_13000) or (AAFOLC_05885 and AAFOLC_05895 and AAFOLC_05900 and AAFOLC_05910 and AAFOLC_11090)

82. H+/K+ gastric/non-gastric P-ATPase and ABC ATPase (periplasm) (HKtpp), EC 3.6.3.10, 3.6.3.12
   ATP [cytosol] + H2O [cytosol] + Potassium [periplasm] => ADP [cytosol] + H+ [periplasm] + Potassium [cytosol] + Phosphate [cytosol]
   Genes: AAFOLC_19085

83. Citrate transport via sodium symport  periplasm (ICITt4pp)
   Isocitrate [periplasm] + Sodium [periplasm] => Isocitrate [cytosol] + Sodium [cytosol]
   Genes: AAFOLC_20075

84. Isocitrate transport periplasm (ICITtupp)
   Isocitrate [periplasm] => Isocitrate [cytosol]
   Genes: AAFOLC_20075

85. L-isoleucine transport via ABC system (periplasm) (ILEabcpp), EC 3.6.3.22, 7.4.2.2
   ATP [cytosol] + H2O [cytosol] + L-Isoleucine [periplasm] => ADP [cytosol] + H+ [cytosol] + L-Isoleucine [cytosol] + Phosphate [cytosol]
   Genes: (AAFOLC_13235 and AAFOLC_13240 and AAFOLC_13245) or (AAFOLC_12985 and AAFOLC_12990 and AAFOLC_12995 and AAFOLC_13000) or (AAFOLC_13235 and AAFOLC_13240 and AAFOLC_13245 and AAFOLC_13250) or (AAFOLC_11045 and AAFOLC_11050 and AAFOLC_11120 and AAFOLC_11125 and AAFOLC_11130) or (AAFOLC_11140 and AAFOLC_13235 and AAFOLC_13240 and AAFOLC_13245 and AAFOLC_13250) or (AAFOLC_12280 and AAFOLC_13220 and AAFOLC_13235 and AAFOLC_13240 and AAFOLC_13250)

86. Indole transport via proton symport, irreversible (periplasm) (INDOLEt2pp)
   H+ [periplasm] + Indole [periplasm] => H+ [cytosol] + Indole [cytosol]
   Genes: AAFOLC_08680 or AAFOLC_09435 or AAFOLC_19640 or (AAFOLC_08680 and AAFOLC_09435) or (AAFOLC_08680 and AAFOLC_19640)

87. KDO(2)-lipid IV A transport via ABC system (periplasm) (K2L4Aabcpp)
   ATP [cytosol] + H2O [cytosol] + KDO(2)-lipid IV(A) [cytosol] => ADP [cytosol] + H+ [cytosol] + KDO(2)-lipid IV(A) [periplasm] + Phosphate [cytosol]
   Genes: AAFOLC_06815 or AAFOLC_13740 or AAFOLC_18315

88. Lactose transport via proton aniport (periplasm) (LCTSt3ipp)
   H+ [periplasm] + Lactose [cytosol] => H+ [cytosol] + Lactose [periplasm]
   Genes: AAFOLC_18690

89. L-leucine transport via ABC system (periplasm) (LEUabcpp), EC 3.6.3.22, 7.4.2.2
   ATP [cytosol] + H2O [cytosol] + L-Leucine [periplasm] => ADP [cytosol] + H+ [cytosol] + L-Leucine [cytosol] + Phosphate [cytosol]
   Genes: (AAFOLC_13235 and AAFOLC_13240 and AAFOLC_13245) or (AAFOLC_12290 and AAFOLC_13235 and AAFOLC_13240 and AAFOLC_13245) or (AAFOLC_12985 and AAFOLC_12990 and AAFOLC_12995 and AAFOLC_13000) or (AAFOLC_13235 and AAFOLC_13240 and AAFOLC_13245 and AAFOLC_13250) or (AAFOLC_05885 and AAFOLC_05895 and AAFOLC_05900 and AAFOLC_05910 and AAFOLC_11090) or (AAFOLC_11045 and AAFOLC_11050 and AAFOLC_11120 and AAFOLC_11125 and AAFOLC_11130) or (AAFOLC_11140 and AAFOLC_13235 and AAFOLC_13240 and AAFOLC_13245 and AAFOLC_13250) or (AAFOLC_12280 and AAFOLC_13220 and AAFOLC_13235 and AAFOLC_13240 and AAFOLC_13250) or (AAFOLC_12290 and AAFOLC_13235 and AAFOLC_13240 and AAFOLC_13245 and AAFOLC_13250)

90. Maltohexaose transport via ABC system (periplasm) (MALTHXabcpp)
   ATP [cytosol] + H2O [cytosol] + Maltohexaose [periplasm] => ADP [cytosol] + H+ [cytosol] + Maltohexaose [cytosol] + Phosphate [cytosol]
   Genes: AAFOLC_00285 or AAFOLC_20350

91. Maltose transport via ABC system (periplasm) (MALTabcpp), EC 3.6.3.19
   ATP [cytosol] + H2O [cytosol] + Maltose [periplasm] => ADP [cytosol] + H+ [cytosol] + Maltose [cytosol] + Phosphate [cytosol]
   Genes: AAFOLC_00285 or AAFOLC_20350

92. Maltose transport via PEP:Pyr PTS (periplasm) (MALTptspp)
   Maltose [periplasm] + Phosphoenolpyruvate [cytosol] => Maltose 6'-phosphate [cytosol] + Pyruvate [cytosol]
   Genes: AAFOLC_03625

93. D-mannose transport via PEP:Pyr PTS (periplasm) (MANptspp)
   D-Mannose [periplasm] + Phosphoenolpyruvate [cytosol] => D-Mannose 6-phosphate [cytosol] + Pyruvate [cytosol]
   Genes: AAFOLC_03625

94. Cytosine transport in via proton symport  periplasm (MCSNtpp)
   5-Methylcytosine [periplasm] + H+ [periplasm] => 5-Methylcytosine [cytosol] + H+ [cytosol]

95. Melibiose transport in via antiport (periplasm) (MELIBt3ipp)
   H+ [periplasm] + Melibiose [cytosol] => H+ [cytosol] + Melibiose [periplasm]
   Genes: AAFOLC_18690

96. Magnesium transport in via proton symport (periplasm) (MGt2pp)
   H+ [periplasm] + Magnesium [periplasm] => H+ [cytosol] + Magnesium [cytosol]
   Genes: AAFOLC_09525

97. Manganese (Mn+2) transport in via proton symport (periplasm) (MNt2pp)
   H+ [periplasm] + Manganese [periplasm] => H+ [cytosol] + Manganese [cytosol]
   Genes: AAFOLC_04380 or (AAFOLC_10995 and AAFOLC_11005)

98. Passive diffusion (M_XYLtpp)
   M-Xylene [periplasm] <=> M-Xylene [cytosol]

99. Ammonia transport out via proton antiport (NH4t3pp)
   H+ [periplasm] + Ammonium [cytosol] => H+ [cytosol] + Ammonium [periplasm]
   Genes: AAFOLC_12935

100. Nickel transport out via antiport (periplasm) (NI2t4pp)
   H+ [periplasm] + Potassium [periplasm] + Nickel [cytosol] => H+ [cytosol] + Potassium [cytosol] + Nickel [periplasm]
   Genes: AAFOLC_10360 or AAFOLC_10860

101. Nitrate transport via ABC system (periplasm) (NO3abcpp), EC 3.6.3.26
   ATP [cytosol] + H2O [cytosol] + Nitrate [periplasm] => ADP [cytosol] + H+ [cytosol] + Nitrate [cytosol] + Phosphate [cytosol]
   Genes: (AAFOLC_00310 and AAFOLC_00315 and AAFOLC_11225) or (AAFOLC_00310 and AAFOLC_07510 and AAFOLC_11225) or (AAFOLC_00315 and AAFOLC_07505 and AAFOLC_11225) or (AAFOLC_07505 and AAFOLC_07510 and AAFOLC_11225) or (AAFOLC_10120 and AAFOLC_10125 and AAFOLC_10130) or (AAFOLC_00310 and AAFOLC_00315 and AAFOLC_08645 and AAFOLC_11225) or (AAFOLC_00310 and AAFOLC_07510 and AAFOLC_08645 and AAFOLC_11225) or (AAFOLC_00315 and AAFOLC_07505 and AAFOLC_08645 and AAFOLC_11225) or (AAFOLC_07505 and AAFOLC_07510 and AAFOLC_08645 and AAFOLC_11225)

102. Ornithine transport via ABC system (periplasm) (ORNabcpp), EC 3.6.3.21
   ATP [cytosol] + H2O [cytosol] + Ornithine [periplasm] => ADP [cytosol] + H+ [cytosol] + Ornithine [cytosol] + Phosphate [cytosol]
   Genes: AAFOLC_08160

103. Oxalate:Formate antiporter (periplasm) (OXFOt4pp)
   Formate [cytosol] + Oxalate [periplasm] <=> Formate [periplasm] + Oxalate [cytosol]
   Genes: AAFOLC_08135

104. Phosphatidate transport via ABC system (n-C12:0, periplasm) (PA120abcpp)
   ATP [cytosol] + H2O [cytosol] + 1,2-didodecanoyl-sn-glycerol 3-phosphate [cytosol] => ADP [cytosol] + H+ [cytosol] + 1,2-didodecanoyl-sn-glycerol 3-phosphate [periplasm] + Phosphate [cytosol]
   Genes: AAFOLC_00925 or AAFOLC_06815 or AAFOLC_13740 or AAFOLC_18315

105. Phosphatidate transport via ABC system (n-C14:0, periplasm) (PA140abcpp)
   ATP [cytosol] + H2O [cytosol] + 1,2-ditetradecanoyl-sn-glycerol 3-phosphate [cytosol] => ADP [cytosol] + H+ [cytosol] + 1,2-ditetradecanoyl-sn-glycerol 3-phosphate [periplasm] + Phosphate [cytosol]
   Genes: AAFOLC_06815 or AAFOLC_13740 or AAFOLC_18315

106. Phosphatidate transport via ABC system (n-C14:1, periplasm) (PA141abcpp)
   ATP [cytosol] + H2O [cytosol] + 1,2-ditetradec-7-enoyl-sn-glycerol 3-phosphate [cytosol] => ADP [cytosol] + H+ [cytosol] + 1,2-ditetradec-7-enoyl-sn-glycerol 3-phosphate [periplasm] + Phosphate [cytosol]
   Genes: AAFOLC_06815 or AAFOLC_13740 or AAFOLC_18315

107. Phosphatidate transport via ABC system (n-C16:0, periplasm) (PA160abcpp), EC 3.6.3.1
   ATP [cytosol] + H2O [cytosol] + 1,2-dihexadecanoyl-sn-glycerol 3-phosphate [cytosol] => ADP [cytosol] + H+ [cytosol] + 1,2-dihexadecanoyl-sn-glycerol 3-phosphate [periplasm] + Phosphate [cytosol]
   Genes: AAFOLC_00925 or AAFOLC_06815 or AAFOLC_13740 or AAFOLC_18315

108. Phosphatidate transport via ABC system (n-C16:1, periplasm) (PA161abcpp)
   ATP [cytosol] + H2O [cytosol] + 1,2-dihexadec-9-enoyl-sn-glycerol 3-phosphate [cytosol] => ADP [cytosol] + H+ [cytosol] + 1,2-dihexadec-9-enoyl-sn-glycerol 3-phosphate [periplasm] + Phosphate [cytosol]
   Genes: AAFOLC_00925 or AAFOLC_06815 or AAFOLC_13740 or AAFOLC_18315